Glucosinolate biosynthesis in Delftia acidovorans (strain DSM 14801 / SPH-1)
Subsystem of Path2Models BMID000000141822, a genome-scale metabolic model of Delftia acidovorans (strain DSM 14801 / SPH-1). It holds 4 reactions and 4 genes.
The model assigns no subsystems; reactions are grouped by the KEGG pathway of their KEGG reaction, so a group may be only a fragment of its pathway. Arrows are two-way because the pipeline did not curate directions.

1. L-methionine:2-oxo-acid aminotransferase (MNXR18258_i), EC 2.6.1.-, 2.6.1.88
   4-methylthio-2-oxobutanoate + an L-amino acid <-> a 2-oxocarboxylate + L-methionine zwitterion  (intracellular)
   Genes: MetaCyc_GHK3_3583_MONOMER
   KEGG R08618

2. L-Valine:2-oxoglutarate aminotransferase (MNXR32586_i), EC 2.6.1.42, 2.6.1.6
   3-methyl-2-oxobutanoate + L-glutamate <-> L-valine zwitterion + 2-oxoglutarate  (intracellular)
   Genes: DACI_RS01585 or DACI_RS26380 or MetaCyc_GHK3_317_MONOMER
   KEGG R01214

3. L-Isoleucine:2-oxoglutarate aminotransferase (MNXR31743_i), EC 2.6.1.42, 2.6.1.67
   2-oxoglutarate + L-isoleucine zwitterion <-> (S)-3-methyl-2-oxovalerate + L-glutamate  (intracellular)
   Genes: DACI_RS01585 or MetaCyc_GHK3_317_MONOMER
   KEGG R02199

4. L-Leucine:2-oxoglutarate aminotransferase (MNXR31792_i), EC 2.6.1.42, 2.6.1.6, 2.6.1.67
   4-methyl-2-oxopentanoate + L-glutamate <-> L-leucine zwitterion + 2-oxoglutarate  (intracellular)
   Genes: DACI_RS01585 or MetaCyc_GHK3_317_MONOMER
   KEGG R01090

Genes: DACI_RS01585, DACI_RS26380, MetaCyc_GHK3_317_MONOMER, MetaCyc_GHK3_3583_MONOMER